AGORA2 Escherichia coli F11: Zeatin biosynthesis
Organism: Escherichia coli F11
3 reactions and 3 genes.

1. 2-Isopentenyl-diphosphate:ATP delta2-isopentenyltransferase (2IPDPIPT)
   ATP + Dimethylallyl diphosphate + proton ⇌ Isopentenyladenosine-5-triphosphate + Diphosphate  (cytosol)
   Genes: WP_000764731.1 or ECF11_RS11860

2. O-Acetyl-L-serine acetate-lyase (adding N6-substituted adenine) (ASAL)
   O-Acetyl-L-serine + trans-Zeatin ⇌ Acetate + proton + Lupinate  (cytosol)
   Genes: WP_001335133.1

3. 2-Isopentenyl-diphosphate:ADP delta2-isopentenyltransferase (IPDPIPT)
   ADP + Dimethylallyl diphosphate + proton ⇌ Isopnetenyladenosine-5-diphosphate + Diphosphate  (cytosol)
   Genes: ECF11_RS11860 or WP_000764731.1